iBsu1147_modify (tibbdc/ecBSU1), a genome-scale metabolic model of Bacillus subtilis subsp. subtilis str. 168: subsystems with one or two reactions
The model file names no subsystems; reactions are grouped by the subsystem or pathway that their identifiers have in BiGG, VMH, KEGG or MetaCyc, so a group may be only a fragment of its pathway.

1. Catalase (EC 1.11.1.6)
   2 H2O2 => 2 H2O + Oxygen  (cytosol)
   Genes: katX [BSU38630] or katE [BSU39050] or katA [BSU08820]
Subsystem: ROS Detoxification

1. Pyruvate dehydrogenase E1 component alpha subunit (EC 1.2.4.1);Pyruvate dehydrogenase E1 component beta subunit (EC 1.2.4.1)(BSU14590);Acetolactate synthase small subunit (EC 2.2.1.6)(BSU28300);Acetolactate synthase large subunit (EC 2.2.1.6)(BSU28310);Acetolactate synthase, catabolic (EC 2.2.1.6)(BSU36010)
   H+ + Pyruvate + Thiamin diphosphate => 2-(alpha-Hydroxyethyl)thiamine diphosphate + CO2  (cytosol)
   Genes: (pdhA [BSU14580] and pdhB [BSU14590]) or (ilvH [BSU28300] and ilvB [BSU28310]) or alsS [BSU36010]
Subsystem: Glycolysis / Gluconeogenesis;Alanine and aspartate metabolism

1. Beta-hexosaminidase (EC 3.2.1.52)
   Chitobiose + H2O <=> 2 N-Acetyl-D-glucosamine  (cytosol)
   Genes: nagZ [BSU01660]
2. Putative teichuronic acid biosynthesis glycosyl transferase TuaH;Putative N-acetylgalactosaminyl-diphosphoundecaprenol glucuronosyltransferase(BSU35550);Putative teichuronic acid biosynthesis glycosyl transferase TuaC(BSU35590);Putative undecaprenyl-phosphate N-acetylgalactosaminyl 1-phosphate transferase|teichuronic acid biosynthesis glycosyltransferase TuaA(BSU35610);Teichuronic acid biosynthesis protein TuaF(BSU35560);Teichuronic acid biosynthesis protein TuaE, putative secreted polysaccharide polymerase(BSU35570);Teichuronic acid biosynthesis protein TuaB(BSU35600)
   45 UDP-N-acetyl-D-galactosamine + 45 UDP-glucuronate <=> 45 H+ + teichuronic acid (GlcA + GalNac, 45 repeating unit) + 45 UDP + 45 UMP  (cytosol)
   Genes: tuaH [BSU35540] and tuaG [BSU35550] and tuaF [BSU35560] and tuaE [BSU35570] and tuaC [BSU35590] and tuaB [BSU35600] and tuaAn [BSU35610]
Subsystem: Cell wall

1. ATP maintenance requirement, EC 3.6.1.15, 3.6.1.3, 3.6.1.5
   ATP + H2O => ADP + H+ + Orthophosphate  (cytosol)
Subsystem: Biomass and maintenance functions

1. Urease alpha subunit (EC 3.5.1.5);Urease beta subunit (EC 3.5.1.5)(BSU36650);Urease gamma subunit (EC 3.5.1.5)(BSU36660)
   H2O + 2 H+ + Urea => CO2 + 2 NH3  (cytosol)
   Genes: ureC [BSU36640] and ureB [BSU36650] and ureA [BSU36660]
2. Delta-1-pyrroline-5-carboxylate dehydrogenase (EC 1.5.1.12)
   L-Glutamate 5-semialdehyde + H2O + NAD+ <=> L-Glutamate + 2 H+ + NADH  (cytosol)
   Genes: rocA [BSU37780] or putC [BSU03210]
Subsystem: UREA CYCLE

1. NAD synthetase (EC 6.3.1.5)
   ATP + Deamino-NAD+ + NH3 => AMP + NAD+ + Pyrophosphate  (cytosol)
   Genes: nadE [BSU03130]
2. Quinolinate phosphoribosyltransferase [decarboxylating] (EC 2.4.2.19)
   2 H+ + 5-Phospho-alpha-D-ribose 1-diphosphate + Pyridine-2,3-dicarboxylate => CO2 + Nicotinate D-ribonucleotide + Pyrophosphate  (cytosol)
   Genes: nadC [BSU27860]
Subsystem: NAD Biosynthesis

1. 3-ketoacyl-CoA thiolase (EC 2.3.1.16)|Acetyl-CoA acetyltransferase (EC 2.3.1.9);3-ketoacyl-CoA thiolase [isoleucine degradation] (EC 2.3.1.16)(BSU24170)
   2 Acetyl-CoA <=> Acetoacetyl-CoA + CoA  (cytosol)
   Genes: yhfS [BSU10350] or mmgA [BSU24170] or fadA [BSU32830]
2. Hydroxymethylglutaryl-CoA synthase (EC 2.3.3.10)
   Acetoacetyl-CoA + Acetyl-CoA + H2O => CoA + H+ + (S)-3-Hydroxy-3-methylglutaryl-CoA  (cytosol)
   Genes: pksG [BSU17150]
Subsystem: Cholesterol metabolism

1. UDP-N-acetylglucosamine 4,6-dehydratase (EC 4.2.1.-)
   UDP-glucose => UDP-4-dehydro-6-deoxy-D-glucose + H2O  (cytosol)
   Genes: spsMn [BSU19810]
2. UDP-glucuronate 5'-epimerase (EC 5.1.3.12)
   UDP-glucuronate <=> UDP-L-iduronate  (cytosol)
   Genes: ytcB [BSU30870]
Subsystem: Amino sugar and nucleotide sugar metabolism

1. Acylphosphate phosphohydrolase (EC 3.6.1.7), putative
   Acetyl phosphate + H2O => Acetate + 2 H+ + Orthophosphate  (cytosol)
   Genes: acyP [BSU07640]
Subsystem: Pyruvate Met

1. Aliphatic amidase amiE (EC 3.5.1.4)
   Acetamide + H2O => Acetate + NH3  (cytosol)
   Genes: mtnU [BSU13570]
Subsystem: Alanine, aspartate and glutamate metabolism

1. Pyruvate carboxyl transferase (EC 6.4.1.1)
   ATP + HCO3- + Pyruvate => ADP + H+ + Oxaloacetate + Orthophosphate  (cytosol)
   Genes: pycA [BSU14860]
Subsystem: TCA cycle

1. Alanine dehydrogenase (EC 1.4.1.1)
   L-Alanine + H2O + NAD+ <=> H+ + NADH + NH3 + Pyruvate  (cytosol)
   Genes: ald [BSU31930]
2. Glutamate N-acetyltransferase (EC 2.3.1.35)|N-acetylglutamate synthase (EC 2.3.1.1)
   N-Acetylornithine + L-Glutamate <=> N-Acetyl-L-glutamate + L-Ornithine  (cytosol)
   Genes: argJ [BSU11200]
Subsystem: Amino Acid Metabolism

1. Aspartokinase (EC 2.7.2.4)
   L-Aspartate + ATP + H+ => 4-Phospho-L-aspartate + ADP  (cytosol)
   Genes: dapG [BSU16760] or lysCA [BSU28470] or thrD [BSU03790]
Subsystem: Glycine, serine and threonine metabolism;Lysine biosynthesis

1. Sulfate adenylyltransferase, dissimilatory-type (EC 2.7.7.4)
   ATP + H+ + Sulfate => Adenylyl sulfate + Pyrophosphate  (cytosol)
   Genes: yitA [BSU10920] or sat [BSU15590]
2. Deoxyadenosine kinase (EC 2.7.1.76)|Deoxyguanosine kinase (EC 2.7.1.113)
   ATP + Deoxyadenosine => ADP + dAMP  (cytosol)
   Genes: dck [BSU00140] or dgk [BSU00150]
Subsystem: Nucleotide interconversion

1. CTP synthase (EC 6.3.4.2)
   ATP + NH3 + UTP => ADP + CTP + 2 H+ + Orthophosphate  (cytosol)
   Genes: pyrG [BSU37150]
Subsystem: Nucleotide Metabolism

1. Methylmalonate-semialdehyde dehydrogenase [inositol] (EC 1.2.1.27)
   CoA + 3-Oxopropanoate + NAD+ <=> Acetyl-CoA + CO2 + NADH  (cytosol)
   Genes: iolA [BSU39760]
2. Epi-inositol hydrolase, EC 3.7.1
   3,5/4-Trihydroxycyclohexa-1,2-dione + H2O => 2-Deoxy-5-keto-D-gluconic acid + H+  (cytosol)
   Genes: iolD [BSU39730]
Subsystem: Inositol Metabolism

1. Salicylate hydroxylase (EC 1.14.13.1)
   2 H+ + NADH + Oxygen + Salicylate => Catechol + CO2 + H2O + NAD+  (cytosol)
   Genes: flvM [BSU07230]
Subsystem: Dioxin degradation

1. Glycerol-3-phosphate cytidylyltransferase (EC 2.7.7.39)
   CTP + sn-Glycerol 3-phosphate <=> CDP-glycerol + Pyrophosphate  (cytosol)
   Genes: tagD [BSU35740]
2. Heptaprenyl diphosphate synthase component II (EC 2.5.1.30);Heptaprenyl diphosphate synthase component I (EC 2.5.1.30)(BSU22760)
   all-trans-Hexaprenyl diphosphate + Isopentenyl diphosphate => all-trans-Heptaprenyl diphosphate + Pyrophosphate  (cytosol)
   Genes: hepT [BSU22740] and hepS [BSU22760]
Subsystem: Teichoic acid biosynthesis

1. D-alanine aminotransferase (EC 2.6.1.21) (D-aspartate aminotransferase) (D-amino acid aminotransferase) (D-amino acid transaminase) (DAAT)
   2-Oxoglutarate + D-Alanine => D-Glutamate + Pyruvate  (cytosol)
   Genes: dat [BSU09670]
Subsystem: Stickland Reaction

1. 5,10-methylenetetrahydrofolate reductase (EC 1.5.1.20)|Homolog of homocysteine-binding domain
   5-Methyltetrahydrofolate + NADP+ <=> H+ + 5,10-Methylenetetrahydrofolate + NADPH  (cytosol)
   Genes: samT [BSU11010]
Subsystem: Cofactor biosynthesis: Folate biosynthesis

1. 4-hydroxybenzoyl-CoA thioesterase family active site, EC 3.1.2.23
   4-Hydroxybenzoyl-CoA + H2O => 4-Hydroxybenzoate + CoA + H+  (cytosol)
   Genes: yneP [BSU18040]
Subsystem: Ubiquinone Biosynthesis

1. Butyrate-acetoacetate CoA-transferase subunit B (EC 2.8.3.9);Butyrate-acetoacetate CoA-transferase subunit A (EC 2.8.3.9)(BSU38990)
   Acetoacetate + Butanoyl-CoA <=> Butanoic acid + Acetoacetyl-CoA  (cytosol)
   Genes: scoB [BSU38980] and scoA [BSU38990]
Subsystem: Lysine degradation

1. Phosphoglycerate kinase (EC 2.7.2.3)
   3-Phospho-D-glycerate + ATP + H+ <=> 3-Phospho-D-glyceroyl phosphate + ADP  (cytosol)
   Genes: pgk [BSU33930]
Subsystem: Glycolysis / Gluconeogenesis;Carbon fixation

1. Ribulose-phosphate 3-epimerase (EC 5.1.3.1)
   D-Ribulose 5-phosphate <=> D-Xylulose 5-phosphate  (cytosol)
   Genes: rpe [BSU15790]
Subsystem: Pentose phosphate pathway;Carbon fixation

1. 5'-nucleotidase yjjG (EC 3.1.3.5);2',3'-cyclic-nucleotide 2'-phosphodiesterase (EC 3.1.4.16)|5'-nucleotidase (EC 3.1.3.5)(BSU07840)
   3'-AMP + H2O => Adenosine + H+ + Orthophosphate  (cytosol)
   Genes: yfkN [BSU07840] or pynN [BSU07330]
Subsystem: Nucleic acid degradation

1. D-alanine aminotransferase (EC 2.6.1.21) (D-aspartate aminotransferase) (D-amino acid aminotransferase) (D-amino acid transaminase) (DAAT)
   2-Oxoglutarate + D-Phenylalanine <=> D-Glutamate + Phenylpyruvate  (cytosol)
   Genes: dat [BSU09670]
Subsystem: Phenylalanine metabolism

1. N-acetylneuraminate synthase (EC 2.5.1.56)
   N-Acetyl-D-mannosamine + H2O + Phosphoenolpyruvate => N-Acetylneuraminate + H+ + Orthophosphate  (cytosol)
   Genes: spsE [BSU37870]
Subsystem: Murein Biosynthesis

1. Fructose-bisphosphate aldolase class II (EC 4.1.2.13)
   D-Sedoheptulose 1,7-bisphosphate <=> Glycerone phosphate + D-Erythrose 4-phosphate  (cytosol)
   Genes: fbaA [BSU37120]
Subsystem: Carbon fixation

1. Dihydrofolate reductase (EC 1.5.1.3)
   Dihydrofolate + NADP+ <=> Folate + H+ + NADPH  (cytosol)
   Genes: dfrA [BSU21810]
2. 5-formyltetrahydrofolate cyclo-ligase (EC 6.3.3.2)
   5-Formyltetrahydrofolate + ATP => ADP + 5,10-Methenyltetrahydrofolate + Orthophosphate  (cytosol)
   Genes: folN [BSU24890]
Subsystem: One carbon pool by folate

1. AAPSAS, EC 1.2.1.31, 1.4.1.18
   L-2-Aminoadipate 6-semialdehyde => H2O + H+ + 2,3,4,5-Tetrahydropyridine-2-carboxylate  (cytosol)
2. PPD2CSPp spontaneous cyclization reaction
   6-Amino-2-oxohexanoate => 1,2-Didehydropiperidine-2-carboxylate + H2O + H+  (cytosol)
Subsystem: Lysine metabolism

1. Sucrose-6-phosphate hydrolase (EC 3.2.1.26)
   H2O + Raffinose <=> D-Fructose + Melibiose  (cytosol)
   Genes: sacA [BSU38040]
Subsystem: Raffinose Metabolism

1. Trimetaphosphate hydrolase
   H2O + Trimetaphosphate <=> H+ + Triphosphate  (cytosol)
Subsystem: Phosphate and sulfur

1. Betaine aldehyde dehydrogenase (EC 1.2.1.8)
   Betaine aldehyde + H2O + NADP+ => Betaine + 2 H+ + NADPH  (cytosol)
   Genes: gbsA [BSU31060]
Subsystem: Alternate Carbon and Nitrogen source, Amines and Polyamines Metabolism

1. Dihydrolipoamide acetyltransferase component of pyruvate dehydrogenase complex (EC 2.3.1.12)
   Acetyl-CoA + Dihydrolipoamide <=> S-Acetyldihydrolipoamide + CoA  (cytosol)
   Genes: acoC [BSU08080] and pdhC [BSU14600]
Subsystem: Gluconeogenesis

1. 4-hydroxyphenylacetate 3-monooxygenase (EC 1.14.13.3)
   4-Hydroxyphenylacetate + H+ + NADH + Oxygen => 3,4-Dihydroxyphenylacetate + H2O + NAD+  (cytosol)
   Genes: yoaI [BSU18620]
Subsystem: 4 hydroxyphenylacetate catabolism

1. Alkaline phosphatase (EC 3.1.3.1)
   4-Nitrophenyl phosphate + H2O => 4-Nitrophenol + H+ + Orthophosphate  (cytosol)
   Genes: phoB [BSU05740]
2. Aliphatic amidase amiE (EC 3.5.1.4)
   Benzamide + H2O => Benzoate + NH3  (cytosol)
   Genes: mtnU [BSU13570]
Subsystem: Aminobenzoate degradation

1. cephalosporin C deacetylase
   Cephalosporin C + H2O <=> Deacetylcephalosporin C + Acetate + H+  (cytosol)
   Genes: cah [BSU03180]
Subsystem: Penicillin and cephalosporin biosynthesis

1. Dihydropteroate synthase (EC 2.5.1.15)
   4-Aminobenzoate + 2-Amino-4-hydroxy-6-hydroxymethyl-7,8-dihydropteridine <=> Dihydropteroate + H2O  (cytosol)
   Genes: folP [BSU00770]
2. Alkaline phosphatase (EC 3.1.3.1)
   2-Amino-4-hydroxy-6-(erythro-1,2,3-trihydroxypropyl)dihydropteridine triphosphate + 3 H2O => 2-Amino-4-hydroxy-6-(D-erythro-1,2,3-trihydroxypropyl)-7,8- dihydropteridine + 3 H+ + 3 Orthophosphate  (cytosol)
   Genes: phoB [BSU05740] or phoA [BSU09410]
Subsystem: Folate biosynthesis

1. 4-hydroxyphenylacetate 3-monooxygenase (EC 1.14.13.3)
   3-Hydroxyphenylacetate + H+ + NADH + Oxygen => 3,4-Dihydroxyphenylacetate + H2O + NAD+  (cytosol)
   Genes: yoaI [BSU18620]
Subsystem: Aromatic Acid Breakdown

1. L glutamate 5 semialdehyde dehydratase  reversible  mitochondrial
   L-Glutamate 5-semialdehyde => (S)-1-Pyrroline-5-carboxylate + H2O + H+  (cytosol)
Subsystem: Proline Metabolism

1. 2-oxoglutarate dehydrogenase E1 component (EC 1.2.4.2)
   3-Carboxy-1-hydroxypropyl-ThPP + Lipoamide <=> S-Succinyldihydrolipoamide + Thiamin diphosphate  (cytosol)
   Genes: odhA [BSU19370]
Subsystem: Citrate cycle (TCA cycle)

1. 5-amino-6-(5-phosphoribosylamino)uracil reductase (EC 1.1.1.193)|Diaminohydroxyphosphoribosylaminopyrimidine deaminase (EC 3.5.4.26)
   5-Amino-6-(5'-phosphoribitylamino)uracil + NADP+ <=> 5-Amino-6-(5'-phosphoribosylamino)uracil + H+ + NADPH  (cytosol)
   Genes: ribD [BSU23280]
Subsystem: Riboflavin metabolism

1. Glutamyl-tRNA synthetase (EC 6.1.1.17)|Glutamyl-tRNA(Gln) synthetase
   ATP + L-Glutamate + tRNA(Gln) => AMP + L-Glutamyl-tRNA(Gln) + Pyrophosphate  (cytosol)
   Genes: gltX [BSU00920]
Subsystem: tRNA Metabolism

1. Gamma-glutamyltranspeptidase (EC 2.3.2.2)
   3-Cyano-L-alanine + L-Glutamate + H+ => gamma-Glutamyl-beta-aminopropiononitrile + CO2 + H2O  (cytosol)
   Genes: ggt [BSU18410]
Subsystem: Cyanoamino acid metabolism

1. Choloylglycine hydrolase (EC 3.5.1.24)
   Glycochenodeoxycholate + H2O <=> Chenodeoxycholate + Glycine  (cytosol)
   Genes: yxeI [BSU39540]
2. Choloylglycine hydrolase (EC 3.5.1.24)
   Glycocholate + H2O <=> 3alpha,7alpha,12alpha-Trihydroxy-5beta-cholanate + Glycine  (cytosol)
   Genes: yxeI [BSU39540]
Subsystem: Primary bile acid biosynthesis

1. Germination-specific N-acetylmuramoyl-L-alanine amidase (EC 3.5.1.28), cell wall hydrolase CwlD;N-acetylmuramoyl-L-alanine amidase cwlH precursor (EC 3.5.1.28)(BSU25710);N-acetylmuramoyl-L-alanine amidase xlyB (EC 3.5.1.28) (Cell wall hydrolase) (Autolysin)(BSU12460);N-acetylmuramoyl-L-alanine amidase xlyA (EC 3.5.1.28) (Cell wall hydrolase) (Autolysin)(BSU12810);Sporulation-specific N-acetylmuramoyl-L-alanine amidase (EC 3.5.1.28) (Cell wall hydrolase) (Autolysin)(BSU17410);N-acetylmuramoyl-L-alanine amidase cwlA (EC 3.5.1.28) (Cell wall hydrolase) (Autolysin)(BSU25900);N-acetylmuramoyl-L-alanine amidase(BSU02600);N-acetylmuramoyl-L-alanine amidase(BSU13820);N-acetylmuramoyl-L-alanine amidase(BSU22930);N-acetylmuramoyl-L-alanine amidase(BSU21410);N-acetylmuramoyl-L-alanine amidase(BSU27580);N-acetylmuramoyl-L-alanine amidase (major autolysin) (CWBP49)(BSU35620);N-acetylmuramoyl-L-alanine amidase(BSU24190);N-acetylmuramoyl-L-alanine amidase, family 4(BSU31120)
   N-Acetylmuramoyl-Ala + H2O <=> N-Acetyl-D-muramoate + L-Alanine  (cytosol)
   Genes: cwlD [BSU01530] or cwlH [BSU25710] or xlyB [BSU12460] or xlyA [BSU12810] or cwlC [BSU17410] or cwlA [BSU25900] or cwlJ [BSU02600] or ykvT [BSU13820] or sleB [BSU22930] or blyA [BSU21410] or yrvJ [BSU27580] or lytC [BSU35620] or yqiI [BSU24190] or lytG [BSU31120]
2. UDP-N-acetylglucosamine--N-acetylmuramyl-(pentapeptide) pyrophosphoryl-undecaprenol N-acetylglucosamine transferase (EC 2.4.1.227)
   UDP-N-acetyl-D-glucosamine + Undecaprenyl-diphospho-N-acetylmuramoyl-L-alanyl-D-glutamyl-meso- 2,6-diaminopimeloyl-D-alanyl-D-alanine <=> Undecaprenyl-diphospho-N-acetylmuramoyl-(N-acetylglucosamine)-L- alanyl-D-glutamyl-meso-2,6-diaminopimeloyl-D-alanyl-D-alanine + UDP  (cytosol)
   Genes: murG [BSU15220]
Subsystem: Peptidoglycan biosynthesis

1. 6-pyruvoyl tetrahydrobiopterin synthase, EC 4.2.3.12
   2-Amino-4-hydroxy-6-(erythro-1,2,3-trihydroxypropyl)dihydropteridine triphosphate <=> 6-Pyruvoyltetrahydropterin + Triphosphate  (cytosol)
   Genes: queD [BSU13730]
Subsystem: Tetrahydrobiopterin

1. Methionyl-tRNA synthetase
   L-Selenomethionine + ATP + tRNA(Met) => AMP + Pyrophosphate + Selenomethionyl-tRNA(Met)  (cytosol)
   Genes: metS [BSU00380]
Subsystem: Selenocompound metabolism

1. 2-haloalkanoic acid dehalogenase (EC 3.8.1.2)
   Chloroacetic acid + H2O <=> Chloride + Glycolate + H+  (cytosol)
   Genes: ysaA [BSU28940]
Subsystem: Chlorocyclohexane and chlorobenzene degradation

1. 4-oxalocrotonate tautomerase (EC 5.3.2.-)
   2-Hydroxy-5-methyl-cis,cis-muconate <=> 2-Oxo-5-methyl-cis-muconate  (cytosol)
   Genes: hmtB [BSU37540]
Subsystem: Aromatic Compounds Degradation, Toluene Pathway

1. N-acetylmannosaminyltransferase (EC 2.4.1.187)
   UDP-N-acetyl-D-mannosamine + N-Acetyl-D-glucosaminyldiphosphoundecaprenol <=> N-Acetyl-beta-D-mannosaminyl-1,4-N-acetyl-D- glucosaminyldiphosphoundecaprenol + UDP  (cytosol)
   Genes: tagA [BSU35750]
Subsystem: poly(ribitol phosphate) wall teichoic acid biosynthesis I (B. subtilis)

1. Heptaprenyl diphosphate synthase component II (EC 2.5.1.30);Heptaprenyl diphosphate synthase component I (EC 2.5.1.30)(BSU22760)
   Isopentenyl diphosphate + all-trans-Pentaprenyl diphosphate => all-trans-Hexaprenyl diphosphate + Pyrophosphate  (cytosol)
   Genes: hepT [BSU22740] and hepS [BSU22760]
Subsystem: Quinone Biosynthesis

1. Salicylate hydroxylase (EC 1.14.13.1)
   1-Hydroxy-2-naphthoate + 2 H+ + NADH + Oxygen => CO2 + H2O + NAD+ + Naphthalene-1,2-diol  (cytosol)
   Genes: flvM [BSU07230]
Subsystem: Polycyclic aromatic hydrocarbon degradation

1. Glycine oxidase ThiO (EC 1.4.3.19)
   D-Alanine + H2O + Oxygen => H2O2 + NH3 + Pyruvate  (cytosol)
   Genes: thiO [BSU11670]
Subsystem: Other Amino Acid Metabolism

1. Probable beta-lactamase ybxI precursor (EC 3.5.2.6);Beta-lactamase class A(BSU18800);beta-lactamase(BSU01670)
   H2O + Penicillin => H+ + Penicilloic acid  (cytosol)
   Genes: penP [BSU18800] or ybxI [BSU02090] or amiE [BSU01670]
2. Dipicolinate synthase subunit A (EC 4.2.1.52);Dipicolinate synthase subunit B(BSU16740)
   L-2,3-Dihydrodipicolinate + NAD+ <=> Dipicolinate + H+ + NADH  (cytosol)
   Genes: spoVFA [BSU16730] or spoVFB [BSU16740]
Subsystem: Other function

1. Spore photoproduct lyase (EC 4.1.99.-)
   Isochorismate => Pyruvate + Salicylate  (cytosol)
   Genes: splB [BSU13930]
Subsystem: siderophore biosynthesis

1. Lipoate-protein ligase A
   Apoprotein + Lipoyl-AMP <=> Protein N6-(lipoyl)lysine + AMP + H+  (cytosol)
   Genes: lipM [BSU24530]
Subsystem: Lipoic acid metabolism

1. Glucarate dehydratase (EC 4.2.1.40)
   D-Glucarate => 2-Dehydro-3-deoxy-D-glucarate + H2O  (cytosol)
   Genes: gudD [BSU02490]
Subsystem: Ascorbate and aldarate metabolism

1. Fructoselysine 6-phosphate deglycase (EC 3.5.-.-)
   Fructoselysine 6-phosphate + H2O <=> D-Glucose 6-phosphate + L-Lysine  (cytosol)
   Genes: frlB [BSU32610]
Subsystem: fructoselysine and psicoselysine degradation

1. Seryl-tRNA synthetase
   tRNA(Sec) + ATP + L-Serine => AMP + Pyrophosphate + L-Seryl-tRNA(Sec)  (cytosol)
   Genes: serS [BSU00130]
Subsystem: Aminoacyl-tRNA biosynthesis

1. Putative phosphinothricin acetyltransferase ywnH (PPT N-acetyltransferase) (EC 2.3.1.183)
   Demethylphosphinothricin + Acetyl-CoA => N-Acetyldemethylphosphinothricin + CoA  (cytosol)
   Genes: ywnH [BSU36560]
Subsystem: Phosphonate and phosphinate metabolism

1. Gamma-glutamyltranspeptidase (EC 2.3.2.2)
   H2O + Leukotriene C4 <=> Leukotriene D4 + L-Glutamate  (cytosol)
   Genes: ggt [BSU18410]
Subsystem: arachidonate metabolites biosynthesis

1. Choline ABC transport system, permease protein OpuBD;Choline ABC transport system, choline-binding protein OpuBC(BSU33710);Choline ABC transport system, permease protein OpuBB(BSU33720);Choline ABC transport system, ATP-binding protein OpuBA(BSU33730);Osmotically activated L-carnitine/choline ABC transporter, permease protein OpuCD(BSU33800);Osmotically activated L-carnitine/choline ABC transporter, substrate-binding protein OpuCC(BSU33810);Osmotically activated L-carnitine/choline ABC transporter, permease protein OpuCB(BSU33820);Osmotically activated L-carnitine/choline ABC transporter, ATP-binding protein OpuCA(BSU33830)
   ATP [cytosol] + Choline sulfate, extracellular [extracellular space] + H2O [cytosol] => ADP [cytosol] + Choline sulfate [cytosol] + H+ [cytosol] + Orthophosphate [cytosol]
   Genes: (opuBD [BSU33700] and opuBC [BSU33710] and opuBB [BSU33720] and opuBA [BSU33730]) or (opuCD [BSU33800] and opuCC [BSU33810] and opuCB [BSU33820] and opuCA [BSU33830])
Subsystem: Transport, ABC system

1. Potassium efflux system KefA protein|Small-conductance mechanosensitive channel
   Potassium, extracellular [extracellular space] <=> Potassium [cytosol]
   Genes: mscT [BSU14210] or mscC [BSU07940]
2. Ferrous iron transport peroxidase EfeB;Ferrous iron transport periplasmic protein EfeO(BSU38270)
   Fe3+, extracellular [extracellular space] => Fe3+ [cytosol]
   Genes: efeB [BSU38260] and efeM [BSU38270]
Subsystem: Transport, Outer Membrane Porin

1. 1,4-dihydroxy-2-naphthoate octaprenyltransferase (EC 2.5.1.-)
   1,4-Dihydroxy-2-naphthoate + all-trans-Heptaprenyl diphosphate + NAD+ => 2 Demethylmenaquinone 7 + CO2 + NADH + Pyrophosphate  (cytosol)
   Genes: menA [BSU38490]
2. Heme C synthase
   2 L-Cysteine + Heme <=> Heme C  (cytosol)
Subsystem: Coenzymes and prosthetic groups

1. D Glycerate 2 phosphate transport inout via proton symport
   2-Phospho-D-glycerate, extracellular [extracellular space] + H+, extracellular [extracellular space] <=> 2-Phospho-D-glycerate [cytosol] + H+ [cytosol]
Subsystem: 2PG transport

1. 3 Phospho D glycerate transport inout via proton symport
   3-Phospho-D-glycerate, extracellular [extracellular space] + H+, extracellular [extracellular space] <=> 3-Phospho-D-glycerate [cytosol] + H+ [cytosol]
Subsystem: 3PG transport

1. D-glucarate permease
   D-Galactarate, extracellular [extracellular space] + H+, extracellular [extracellular space] <=> D-Galactarate [cytosol] + H+ [cytosol]
   Genes: gudP [BSU02480]
2. D-glucarate permease
   D-Glucarate, extracellular [extracellular space] + H+, extracellular [extracellular space] <=> D-Glucarate [cytosol] + H+ [cytosol]
   Genes: gudP [BSU02480]
Subsystem: Putative Transporters

1. catalyses ATP-dependent electrogenic Na+ extrusion without mechanistically coupled H+ or K+ uptake, EC 3.6.3.15, 3.6.3.7
   ATP [cytosol] + H2O [cytosol] + Sodium [cytosol] => ADP [cytosol] + H+ [cytosol] + Sodium, extracellular [extracellular space] + Orthophosphate [cytosol]
   Genes: natA [BSU02750] and natB [BSU02760]
2. Xanthine permease
   H+, extracellular [extracellular space] + Urate, extracellular [extracellular space] <=> H+ [cytosol] + Urate [cytosol]
   Genes: pucJ [BSU32430] or pucK [BSU32440]
Subsystem: Transport, mitochondria

1. D glutamate transport in via proton symport
   D-Glutamate [cytosol] + H+ [cytosol] => D-Glutamate, extracellular [extracellular space] + H+, extracellular [extracellular space]
Subsystem: DGLU transport

1. Methylmalonate-semialdehyde dehydrogenase [inositol] (EC 1.2.1.27)
   CoA + NAD+ + Propanal <=> H+ + NADH + Propanoyl-CoA  (cytosol)
   Genes: iolA [BSU39760]
Subsystem: 1 2 Propanediol Catabolism

1. Dihydrolipoamide dehydrogenase of acetoin dehydrogenase (EC 1.8.1.4);Acetoin dehydrogenase E1 component alpha-subunit (EC 1.2.4.-)(BSU08060);Acetoin dehydrogenase E1 component beta-subunit (EC 1.2.4.-)(BSU08070);Dihydrolipoamide acetyltransferase component (E2) of acetoin dehydrogenase complex (EC 2.3.1.-)(BSU08080)
   Acetoin + CoA + NAD+ => Acetaldehyde + Acetyl-CoA + H+ + NADH  (cytosol)
   Genes: acoA [BSU08060] and acoB [BSU08070]
Subsystem: acetoin degradation

1. Poly(glycerol-phosphate) alpha-glucosyltransferase (EC 2.4.1.52)
   45(Phosphoglyceryl)-N-Acetyl-beta-D-mannosaminyl-1,4-N-acetyl-D-glucosaminyldiphosphoundecaprenol + 45 UDP-glucose <=> 45(Glucosyl-phosphoglyceryl)-N-Acetyl-beta-D-mannosaminyl-1,4-N-acetyl-D-glucosaminyldiphosphoundecaprenol + 45 UDP  (cytosol)
   Genes: tagE [BSU35730]
Subsystem: Cell wall biosynthesis

1. Phosphate:acyl-ACP acyltransferase PlsX;Acyl-phosphate:glycerol-3-phosphate O-acyltransferase PlsY(BSU18070), EC 2.3.1.15
   sn-Glycerol 3-phosphate + Palmitoyl-CoA => 1-hexadecanoyl-sn-glycerol 3-phosphate + CoA  (cytosol)
   Genes: plsX [BSU15890] and plsY [BSU18070]
Subsystem: Glycerolipid metabolism

1. Phosphate:acyl-ACP acyltransferase PlsX;Acyl-phosphate:glycerol-3-phosphate O-acyltransferase PlsY(BSU18070), EC 2.3.1.15
   sn-Glycerol 3-phosphate + Stearoyl-CoA => 1-octadecanoyl-sn-glycerol 3-phosphate + CoA  (cytosol)
   Genes: plsX [BSU15890] and plsY [BSU18070]
Subsystem: superpathway of phospholipid biosynthesis I (bacteria)

1. Glycine betaine ABC transport system, ATP-binding protein OpuAA (EC 3.6.3.32);Glycine betaine ABC transport system, permease protein OpuAB(BSU02990);Glycine betaine ABC transport system, glycine betaine-binding protein OpuAC(BSU03000)
   ATP [cytosol] + Glycine, extracellular [extracellular space] + H2O [cytosol] => ADP [cytosol] + Glycine [cytosol] + H+ [cytosol] + Orthophosphate [cytosol]
   Genes: opuAA [BSU02980] and opuAB [BSU02990] and opuAC [BSU03000]
Subsystem: ATP-driven transport